. (ModelSEED/MicrobiomeNotebooks): superpathway of chorismate metabolism
Organism: Parabacteroides merdae ATCC 43184
3 reactions and 3 genes.
The model file names no subsystems; reactions are grouped by the subsystem or pathway that their identifiers have in BiGG, VMH, KEGG or MetaCyc, so a group may be only a fragment of its pathway.

1. 1,4-dihydroxy-2-naphthoate octaprenyltransferase, EC 2.5.1.74
   1-4-Dihydroxy-2-naphthoate + Farnesylfarnesylgeraniol => CO2 + PPi + 2-Demethylmenaquinol 8  (cytosol)
   Genes: JJMMAK_02215

2. S-adenosylmethione:2-demthylmenaquinole methyltransferase (menaquinone 8), EC 2.1.1.163
   S-Adenosyl-L-methionine + 2-Demethylmenaquinol 8 <=> S-Adenosyl-homocysteine + H+ + Menaquinol 8  (cytosol)
   Genes: JJMMAK_09175

3. GTP 7,8-8,9-dihydrolase, EC 3.5.4.16
   H2O + GTP => Formate + H+ + 7,8-Dihydroneopterin 3'-triphosphate  (cytosol)
   Genes: JJMMAK_16560

Genes: JJMMAK_02215, JJMMAK_16560, JJMMAK_09175